AGORA2 Clostridium sp MSTE9: Vitamin B6 metabolism
Organism: Clostridium sp MSTE9
11 reactions and 10 genes.

1. Erythrose 4-phosphate dehydrogenase, EC 1.2.1.72
   D-Erythrose 4-phosphate + H2O + NAD+ ⇌ 4-Phospho-D-erythronate + 2 H+ + NADH  (cytosol)
   Genes: HMPREF1141_RS05830 or HMPREF1141_RS05775

2. Pyridoxine biosynthesis glutamine amidotransferase, EC 2.4.2.-
   Glyceraldehyde 3-phosphate + L-glutamine + D-ribulose 5-phosphate(2-) → L-glutamate + 3 H2O + H+ + phosphate + Pyridoxal 5-phosphate  (cytosol)
   Genes: HMPREF1141_RS14520 or HMPREF1141_RS14515

3. O-Phospho-4-hydroxy-L-threonine:2-oxoglutarate aminotransferase, EC 2.6.1.52
   L-glutamate + 2-Oxo-3-hydroxy-4-phosphobutanoate ⇌ 2-Oxoglutarate + O-Phospho-4-hydroxy-L-threonine  (cytosol)
   Genes: HMPREF1141_RS08635

4. 4-Hydroxy-L-threonine synthase, EC 4.2.3.1
   H2O + O-Phospho-4-hydroxy-L-threonine → 4-Hydroxy-L-threonine + phosphate  (cytosol)
   Genes: HMPREF1141_RS10930

5. NAD-dependent threonine 4-phosphate dehydrogenase, EC 1.1.1.262
   NAD+ + O-Phospho-4-hydroxy-L-threonine ⇌ 2-Amino-3-oxo-4-phosphonooxybutyrate + H+ + NADH  (cytosol)
   Genes: HMPREF1141_RS06930 or HMPREF1141_RS14760

6. Pyridoxamine Kinase, EC 2.7.1.35
   ATP + Pyridoxamine → ADP + H+ + Pyridoxamine 5-phosphate  (cytosol)
   Genes: HMPREF1141_RS01495

7. Pyridoxamine 5-Phosphate Oxidase, EC 1.4.3.5
   H2O + O2 + Pyridoxamine 5-phosphate → Hydrogen peroxide + Ammonium + Pyridoxal 5-phosphate  (cytosol)
   Genes: HMPREF1141_RS13520

8. Pyridoxal Kinase, EC 2.7.1.35
   ATP + Pyridoxal → ADP + H+ + Pyridoxal 5-phosphate  (cytosol)
   Genes: HMPREF1141_RS01495

9. Pyridoxine Kinase, EC 2.7.1.35
   ATP + Pyridoxine → ADP + H+ + Pyridoxine 5-phosphate  (cytosol)
   Genes: HMPREF1141_RS01495

10. Pyridoxine 5-Phosphate Oxidase, EC 1.4.3.5
   O2 + Pyridoxine 5-phosphate → Hydrogen peroxide + Pyridoxal 5-phosphate  (cytosol)
   Genes: HMPREF1141_RS13520

11. pyridoxine 5-phosphate oxidase (anaerboic, EC 1.4.3.5
   NAD+ + Pyridoxine 5-phosphate → H+ + NADH + Pyridoxal 5-phosphate  (cytosol)

Genes: HMPREF1141_RS10930, HMPREF1141_RS05830, HMPREF1141_RS05775, HMPREF1141_RS08635, HMPREF1141_RS13520, HMPREF1141_RS06930, HMPREF1141_RS14760, HMPREF1141_RS14520, HMPREF1141_RS14515, HMPREF1141_RS01495